One subsystem of ecModel (SysBioChalmers/EnzymeConstrained_humanModels), a genome-scale metabolic model of Homo sapiens: 332 reactions and 29 genes (part 1 of 3).

reaction | equation | compartment | EC | gene rule | PMID
HMR_6447 | 13-carboxy-gamma-tocotrienol + ATP + CoA + 3 H+ + H2O + NAD+ + O2 => 11-carboxy-gamma-tocotrienol + AMP + H2O2 + NADH + PPi + propanoyl-CoA | mitochondria | - | - | -
(arm) | 11-carboxy-gamma-tocotrienol + ATP + CoA + H+ + H2O + NAD+ + O2 => pmet_HMR_6448 | mitochondria | - | ACAA1 or HSD17B10 or HADHA or ACOX3 or ACOT7 or ACOT8 or DECR1 or ACOT2 or ECHS1 or SLC27A1 or HSD17B4 or HADHB or HADH or SLC27A2 or SLC27A3 or AASDH or ACOX1 or ACSF2 or SLC27A4 or ACAA2 or ECI1 or ACSF3 or ACOT1 or ECI2 or AMACR or DECR2 | -
(No1) | 1.8769e-05 prot_P09110 [extracellular] + pmet_HMR_6448 [mitochondria] => 9-carboxy-gamma-tocotrienol [mitochondria] + acetyl-CoA [mitochondria] + AMP [mitochondria] + H2O2 [mitochondria] + NADH [mitochondria] + PPi [mitochondria] | several | - | ACAA1 | -
(arm) | 9-carboxy-gamma-tocotrienol + ATP + CoA + 3 H+ + H2O + NAD+ + O2 => pmet_HMR_6450 | mitochondria | - | ACAA1 or HSD17B10 or HADHA or ACOX3 or ACOT7 or ACOT8 or ACOT2 or ECHS1 or SLC27A1 or HSD17B4 or HADHB or HADH or SLC27A2 or SLC27A3 or AASDH or ACOX1 or ACSF2 or SLC27A4 or ACAA2 or ACSF3 or ACOT1 or AMACR | -
(No1) | 1.8769e-05 prot_P09110 [extracellular] + pmet_HMR_6450 [mitochondria] => 7-carboxy-gamma-tocotrienol [mitochondria] + AMP [mitochondria] + H2O2 [mitochondria] + NADH [mitochondria] + PPi [mitochondria] + propanoyl-CoA [mitochondria] | several | - | ACAA1 | -
(arm) | 7-carboxy-gamma-tocotrienol + ATP + CoA + 3 H+ + H2O + NAD+ + O2 => pmet_HMR_6451 | mitochondria | - | ACAA1 or HSD17B10 or HADHA or ACOX3 or ACOT7 or ACOT8 or DECR1 or ACOT2 or ECHS1 or SLC27A1 or HSD17B4 or HADHB or HADH or SLC27A2 or SLC27A3 or AASDH or ACOX1 or ACSF2 or SLC27A4 or ACAA2 or ECI1 or ACSF3 or ACOT1 or ECI2 or AMACR or DECR2 | -
(No1) | 1.8769e-05 prot_P09110 [extracellular] + pmet_HMR_6451 [mitochondria] => 5-carboxy-gamma-chromanol [mitochondria] + acetyl-CoA [mitochondria] + AMP [mitochondria] + H2O2 [mitochondria] + NADH [mitochondria] + PPi [mitochondria] | several | - | ACAA1 | -
(arm) | 5-carboxy-gamma-chromanol + ATP + CoA + H+ + H2O + NAD+ + O2 => pmet_HMR_6453 | mitochondria | - | ACAA1 or HSD17B10 or HADHA or ACOX3 or ACOT7 or ACOT8 or ACOT2 or ECHS1 or SLC27A1 or HSD17B4 or HADHB or HADH or SLC27A2 or SLC27A3 or AASDH or ACOX1 or ACSF2 or SLC27A4 or ACAA2 or ACSF3 or ACOT1 or AMACR | -
(No1) | 1.8769e-05 prot_P09110 [extracellular] + pmet_HMR_6453 [mitochondria] => AMP [mitochondria] + gamma-carboxyethyl-hydroxychroman [mitochondria] + H2O2 [mitochondria] + NADH [mitochondria] + PPi [mitochondria] + propanoyl-CoA [mitochondria] | several | - | ACAA1 | -
(No2) | 1.5288e-07 prot_Q99714 [extracellular] + pmet_HMR_6453 [mitochondria] => AMP [mitochondria] + gamma-carboxyethyl-hydroxychroman [mitochondria] + H2O2 [mitochondria] + NADH [mitochondria] + PPi [mitochondria] + propanoyl-CoA [mitochondria] | several | - | HSD17B10 | -
(No3) | 2.3837e-06 prot_P40939 [extracellular] + pmet_HMR_6453 [mitochondria] => AMP [mitochondria] + gamma-carboxyethyl-hydroxychroman [mitochondria] + H2O2 [mitochondria] + NADH [mitochondria] + PPi [mitochondria] + propanoyl-CoA [mitochondria] | several | - | HADHA | -
(No4) | 12.8601 prot_O15254 [extracellular] + pmet_HMR_6453 [mitochondria] => AMP [mitochondria] + gamma-carboxyethyl-hydroxychroman [mitochondria] + H2O2 [mitochondria] + NADH [mitochondria] + PPi [mitochondria] + propanoyl-CoA [mitochondria] | several | - | ACOX3 | -
(No5) | 8.4175e-07 prot_O00154 [extracellular] + pmet_HMR_6453 [mitochondria] => AMP [mitochondria] + gamma-carboxyethyl-hydroxychroman [mitochondria] + H2O2 [mitochondria] + NADH [mitochondria] + PPi [mitochondria] + propanoyl-CoA [mitochondria] | several | - | ACOT7 | -
(No6) | 1.5964e-07 prot_O14734 [extracellular] + pmet_HMR_6453 [mitochondria] => AMP [mitochondria] + gamma-carboxyethyl-hydroxychroman [mitochondria] + H2O2 [mitochondria] + NADH [mitochondria] + PPi [mitochondria] + propanoyl-CoA [mitochondria] | several | - | ACOT8 | -
(No7) | 8.4175e-07 prot_P49753 [extracellular] + pmet_HMR_6453 [mitochondria] => AMP [mitochondria] + gamma-carboxyethyl-hydroxychroman [mitochondria] + H2O2 [mitochondria] + NADH [mitochondria] + PPi [mitochondria] + propanoyl-CoA [mitochondria] | several | - | ACOT2 | -
(No8) | 4.9017e-08 prot_P30084 [extracellular] + pmet_HMR_6453 [mitochondria] => AMP [mitochondria] + gamma-carboxyethyl-hydroxychroman [mitochondria] + H2O2 [mitochondria] + NADH [mitochondria] + PPi [mitochondria] + propanoyl-CoA [mitochondria] | several | - | ECHS1 | -
(No9) | 4.6296e-05 prot_Q6PCB7 [extracellular] + pmet_HMR_6453 [mitochondria] => AMP [mitochondria] + gamma-carboxyethyl-hydroxychroman [mitochondria] + H2O2 [mitochondria] + NADH [mitochondria] + PPi [mitochondria] + propanoyl-CoA [mitochondria] | several | - | SLC27A1 | -
(No10) | 1.4172e-06 prot_P51659 [extracellular] + pmet_HMR_6453 [mitochondria] => AMP [mitochondria] + gamma-carboxyethyl-hydroxychroman [mitochondria] + H2O2 [mitochondria] + NADH [mitochondria] + PPi [mitochondria] + propanoyl-CoA [mitochondria] | several | - | HSD17B4 | -
(No11) | 1.8769e-05 prot_P55084 [extracellular] + pmet_HMR_6453 [mitochondria] => AMP [mitochondria] + gamma-carboxyethyl-hydroxychroman [mitochondria] + H2O2 [mitochondria] + NADH [mitochondria] + PPi [mitochondria] + propanoyl-CoA [mitochondria] | several | - | HADHB | -
(No12) | 1.5288e-07 prot_Q16836 [extracellular] + pmet_HMR_6453 [mitochondria] => AMP [mitochondria] + gamma-carboxyethyl-hydroxychroman [mitochondria] + H2O2 [mitochondria] + NADH [mitochondria] + PPi [mitochondria] + propanoyl-CoA [mitochondria] | several | - | HADH | -
(No13) | 0.0095785 prot_O14975 [extracellular] + pmet_HMR_6453 [mitochondria] => AMP [mitochondria] + gamma-carboxyethyl-hydroxychroman [mitochondria] + H2O2 [mitochondria] + NADH [mitochondria] + PPi [mitochondria] + propanoyl-CoA [mitochondria] | several | - | SLC27A2 | -
(No14) | 4.6296e-05 prot_Q5K4L6 [extracellular] + pmet_HMR_6453 [mitochondria] => AMP [mitochondria] + gamma-carboxyethyl-hydroxychroman [mitochondria] + H2O2 [mitochondria] + NADH [mitochondria] + PPi [mitochondria] + propanoyl-CoA [mitochondria] | several | - | SLC27A3 | -
(No15) | 4.6296e-05 prot_Q4L235 [extracellular] + pmet_HMR_6453 [mitochondria] => AMP [mitochondria] + gamma-carboxyethyl-hydroxychroman [mitochondria] + H2O2 [mitochondria] + NADH [mitochondria] + PPi [mitochondria] + propanoyl-CoA [mitochondria] | several | - | AASDH | -
(No16) | 12.8601 prot_Q15067 [extracellular] + pmet_HMR_6453 [mitochondria] => AMP [mitochondria] + gamma-carboxyethyl-hydroxychroman [mitochondria] + H2O2 [mitochondria] + NADH [mitochondria] + PPi [mitochondria] + propanoyl-CoA [mitochondria] | several | - | ACOX1 | -
(No17) | 4.6296e-05 prot_Q96CM8 [extracellular] + pmet_HMR_6453 [mitochondria] => AMP [mitochondria] + gamma-carboxyethyl-hydroxychroman [mitochondria] + H2O2 [mitochondria] + NADH [mitochondria] + PPi [mitochondria] + propanoyl-CoA [mitochondria] | several | - | ACSF2 | -
(No18) | 4.6296e-05 prot_Q6P1M0 [extracellular] + pmet_HMR_6453 [mitochondria] => AMP [mitochondria] + gamma-carboxyethyl-hydroxychroman [mitochondria] + H2O2 [mitochondria] + NADH [mitochondria] + PPi [mitochondria] + propanoyl-CoA [mitochondria] | several | - | SLC27A4 | -
(No19) | 1.8769e-05 prot_P42765 [extracellular] + pmet_HMR_6453 [mitochondria] => AMP [mitochondria] + gamma-carboxyethyl-hydroxychroman [mitochondria] + H2O2 [mitochondria] + NADH [mitochondria] + PPi [mitochondria] + propanoyl-CoA [mitochondria] | several | - | ACAA2 | -
(No20) | 4.6296e-05 prot_Q4G176 [extracellular] + pmet_HMR_6453 [mitochondria] => AMP [mitochondria] + gamma-carboxyethyl-hydroxychroman [mitochondria] + H2O2 [mitochondria] + NADH [mitochondria] + PPi [mitochondria] + propanoyl-CoA [mitochondria] | several | - | ACSF3 | -
(No21) | 8.4175e-07 prot_Q86TX2 [extracellular] + pmet_HMR_6453 [mitochondria] => AMP [mitochondria] + gamma-carboxyethyl-hydroxychroman [mitochondria] + H2O2 [mitochondria] + NADH [mitochondria] + PPi [mitochondria] + propanoyl-CoA [mitochondria] | several | - | ACOT1 | -
(No22) | 4.5612e-06 prot_Q9UHK6 [extracellular] + pmet_HMR_6453 [mitochondria] => AMP [mitochondria] + gamma-carboxyethyl-hydroxychroman [mitochondria] + H2O2 [mitochondria] + NADH [mitochondria] + PPi [mitochondria] + propanoyl-CoA [mitochondria] | several | - | AMACR | -
(No2) | 1.5288e-07 prot_Q99714 [extracellular] + pmet_HMR_6451 [mitochondria] => 5-carboxy-gamma-chromanol [mitochondria] + acetyl-CoA [mitochondria] + AMP [mitochondria] + H2O2 [mitochondria] + NADH [mitochondria] + PPi [mitochondria] | several | - | HSD17B10 | -
(No3) | 2.3837e-06 prot_P40939 [extracellular] + pmet_HMR_6451 [mitochondria] => 5-carboxy-gamma-chromanol [mitochondria] + acetyl-CoA [mitochondria] + AMP [mitochondria] + H2O2 [mitochondria] + NADH [mitochondria] + PPi [mitochondria] | several | - | HADHA | -
(No4) | 12.8601 prot_O15254 [extracellular] + pmet_HMR_6451 [mitochondria] => 5-carboxy-gamma-chromanol [mitochondria] + acetyl-CoA [mitochondria] + AMP [mitochondria] + H2O2 [mitochondria] + NADH [mitochondria] + PPi [mitochondria] | several | - | ACOX3 | -
(No5) | 8.4175e-07 prot_O00154 [extracellular] + pmet_HMR_6451 [mitochondria] => 5-carboxy-gamma-chromanol [mitochondria] + acetyl-CoA [mitochondria] + AMP [mitochondria] + H2O2 [mitochondria] + NADH [mitochondria] + PPi [mitochondria] | several | - | ACOT7 | -
(No6) | 1.5964e-07 prot_O14734 [extracellular] + pmet_HMR_6451 [mitochondria] => 5-carboxy-gamma-chromanol [mitochondria] + acetyl-CoA [mitochondria] + AMP [mitochondria] + H2O2 [mitochondria] + NADH [mitochondria] + PPi [mitochondria] | several | - | ACOT8 | -
(No7) | 6.4094e-05 prot_Q16698 [extracellular] + pmet_HMR_6451 [mitochondria] => 5-carboxy-gamma-chromanol [mitochondria] + acetyl-CoA [mitochondria] + AMP [mitochondria] + H2O2 [mitochondria] + NADH [mitochondria] + PPi [mitochondria] | several | - | DECR1 | -
(No8) | 8.4175e-07 prot_P49753 [extracellular] + pmet_HMR_6451 [mitochondria] => 5-carboxy-gamma-chromanol [mitochondria] + acetyl-CoA [mitochondria] + AMP [mitochondria] + H2O2 [mitochondria] + NADH [mitochondria] + PPi [mitochondria] | several | - | ACOT2 | -
(No9) | 4.9017e-08 prot_P30084 [extracellular] + pmet_HMR_6451 [mitochondria] => 5-carboxy-gamma-chromanol [mitochondria] + acetyl-CoA [mitochondria] + AMP [mitochondria] + H2O2 [mitochondria] + NADH [mitochondria] + PPi [mitochondria] | several | - | ECHS1 | -
(No10) | 4.6296e-05 prot_Q6PCB7 [extracellular] + pmet_HMR_6451 [mitochondria] => 5-carboxy-gamma-chromanol [mitochondria] + acetyl-CoA [mitochondria] + AMP [mitochondria] + H2O2 [mitochondria] + NADH [mitochondria] + PPi [mitochondria] | several | - | SLC27A1 | -
(No11) | 1.4172e-06 prot_P51659 [extracellular] + pmet_HMR_6451 [mitochondria] => 5-carboxy-gamma-chromanol [mitochondria] + acetyl-CoA [mitochondria] + AMP [mitochondria] + H2O2 [mitochondria] + NADH [mitochondria] + PPi [mitochondria] | several | - | HSD17B4 | -
(No12) | 1.8769e-05 prot_P55084 [extracellular] + pmet_HMR_6451 [mitochondria] => 5-carboxy-gamma-chromanol [mitochondria] + acetyl-CoA [mitochondria] + AMP [mitochondria] + H2O2 [mitochondria] + NADH [mitochondria] + PPi [mitochondria] | several | - | HADHB | -
(No13) | 1.5288e-07 prot_Q16836 [extracellular] + pmet_HMR_6451 [mitochondria] => 5-carboxy-gamma-chromanol [mitochondria] + acetyl-CoA [mitochondria] + AMP [mitochondria] + H2O2 [mitochondria] + NADH [mitochondria] + PPi [mitochondria] | several | - | HADH | -
(No14) | 0.0095785 prot_O14975 [extracellular] + pmet_HMR_6451 [mitochondria] => 5-carboxy-gamma-chromanol [mitochondria] + acetyl-CoA [mitochondria] + AMP [mitochondria] + H2O2 [mitochondria] + NADH [mitochondria] + PPi [mitochondria] | several | - | SLC27A2 | -
(No15) | 4.6296e-05 prot_Q5K4L6 [extracellular] + pmet_HMR_6451 [mitochondria] => 5-carboxy-gamma-chromanol [mitochondria] + acetyl-CoA [mitochondria] + AMP [mitochondria] + H2O2 [mitochondria] + NADH [mitochondria] + PPi [mitochondria] | several | - | SLC27A3 | -
(No16) | 4.6296e-05 prot_Q4L235 [extracellular] + pmet_HMR_6451 [mitochondria] => 5-carboxy-gamma-chromanol [mitochondria] + acetyl-CoA [mitochondria] + AMP [mitochondria] + H2O2 [mitochondria] + NADH [mitochondria] + PPi [mitochondria] | several | - | AASDH | -
(No17) | 12.8601 prot_Q15067 [extracellular] + pmet_HMR_6451 [mitochondria] => 5-carboxy-gamma-chromanol [mitochondria] + acetyl-CoA [mitochondria] + AMP [mitochondria] + H2O2 [mitochondria] + NADH [mitochondria] + PPi [mitochondria] | several | - | ACOX1 | -
(No18) | 4.6296e-05 prot_Q96CM8 [extracellular] + pmet_HMR_6451 [mitochondria] => 5-carboxy-gamma-chromanol [mitochondria] + acetyl-CoA [mitochondria] + AMP [mitochondria] + H2O2 [mitochondria] + NADH [mitochondria] + PPi [mitochondria] | several | - | ACSF2 | -
(No19) | 4.6296e-05 prot_Q6P1M0 [extracellular] + pmet_HMR_6451 [mitochondria] => 5-carboxy-gamma-chromanol [mitochondria] + acetyl-CoA [mitochondria] + AMP [mitochondria] + H2O2 [mitochondria] + NADH [mitochondria] + PPi [mitochondria] | several | - | SLC27A4 | -
(No20) | 1.8769e-05 prot_P42765 [extracellular] + pmet_HMR_6451 [mitochondria] => 5-carboxy-gamma-chromanol [mitochondria] + acetyl-CoA [mitochondria] + AMP [mitochondria] + H2O2 [mitochondria] + NADH [mitochondria] + PPi [mitochondria] | several | - | ACAA2 | -
(No21) | 1.0175e-05 prot_P42126 [extracellular] + pmet_HMR_6451 [mitochondria] => 5-carboxy-gamma-chromanol [mitochondria] + acetyl-CoA [mitochondria] + AMP [mitochondria] + H2O2 [mitochondria] + NADH [mitochondria] + PPi [mitochondria] | several | - | ECI1 | -
(No22) | 4.6296e-05 prot_Q4G176 [extracellular] + pmet_HMR_6451 [mitochondria] => 5-carboxy-gamma-chromanol [mitochondria] + acetyl-CoA [mitochondria] + AMP [mitochondria] + H2O2 [mitochondria] + NADH [mitochondria] + PPi [mitochondria] | several | - | ACSF3 | -
(No23) | 8.4175e-07 prot_Q86TX2 [extracellular] + pmet_HMR_6451 [mitochondria] => 5-carboxy-gamma-chromanol [mitochondria] + acetyl-CoA [mitochondria] + AMP [mitochondria] + H2O2 [mitochondria] + NADH [mitochondria] + PPi [mitochondria] | several | - | ACOT1 | -
(No24) | 1.0175e-05 prot_O75521 [extracellular] + pmet_HMR_6451 [mitochondria] => 5-carboxy-gamma-chromanol [mitochondria] + acetyl-CoA [mitochondria] + AMP [mitochondria] + H2O2 [mitochondria] + NADH [mitochondria] + PPi [mitochondria] | several | - | ECI2 | -
(No25) | 4.5612e-06 prot_Q9UHK6 [extracellular] + pmet_HMR_6451 [mitochondria] => 5-carboxy-gamma-chromanol [mitochondria] + acetyl-CoA [mitochondria] + AMP [mitochondria] + H2O2 [mitochondria] + NADH [mitochondria] + PPi [mitochondria] | several | - | AMACR | -
(No26) | 6.4094e-05 prot_Q9NUI1 [extracellular] + pmet_HMR_6451 [mitochondria] => 5-carboxy-gamma-chromanol [mitochondria] + acetyl-CoA [mitochondria] + AMP [mitochondria] + H2O2 [mitochondria] + NADH [mitochondria] + PPi [mitochondria] | several | - | DECR2 | -
(No2) | 1.5288e-07 prot_Q99714 [extracellular] + pmet_HMR_6450 [mitochondria] => 7-carboxy-gamma-tocotrienol [mitochondria] + AMP [mitochondria] + H2O2 [mitochondria] + NADH [mitochondria] + PPi [mitochondria] + propanoyl-CoA [mitochondria] | several | - | HSD17B10 | -
(No3) | 2.3837e-06 prot_P40939 [extracellular] + pmet_HMR_6450 [mitochondria] => 7-carboxy-gamma-tocotrienol [mitochondria] + AMP [mitochondria] + H2O2 [mitochondria] + NADH [mitochondria] + PPi [mitochondria] + propanoyl-CoA [mitochondria] | several | - | HADHA | -
(No4) | 12.8601 prot_O15254 [extracellular] + pmet_HMR_6450 [mitochondria] => 7-carboxy-gamma-tocotrienol [mitochondria] + AMP [mitochondria] + H2O2 [mitochondria] + NADH [mitochondria] + PPi [mitochondria] + propanoyl-CoA [mitochondria] | several | - | ACOX3 | -
(No5) | 8.4175e-07 prot_O00154 [extracellular] + pmet_HMR_6450 [mitochondria] => 7-carboxy-gamma-tocotrienol [mitochondria] + AMP [mitochondria] + H2O2 [mitochondria] + NADH [mitochondria] + PPi [mitochondria] + propanoyl-CoA [mitochondria] | several | - | ACOT7 | -
(No6) | 1.5964e-07 prot_O14734 [extracellular] + pmet_HMR_6450 [mitochondria] => 7-carboxy-gamma-tocotrienol [mitochondria] + AMP [mitochondria] + H2O2 [mitochondria] + NADH [mitochondria] + PPi [mitochondria] + propanoyl-CoA [mitochondria] | several | - | ACOT8 | -
(No7) | 8.4175e-07 prot_P49753 [extracellular] + pmet_HMR_6450 [mitochondria] => 7-carboxy-gamma-tocotrienol [mitochondria] + AMP [mitochondria] + H2O2 [mitochondria] + NADH [mitochondria] + PPi [mitochondria] + propanoyl-CoA [mitochondria] | several | - | ACOT2 | -
(No8) | 4.9017e-08 prot_P30084 [extracellular] + pmet_HMR_6450 [mitochondria] => 7-carboxy-gamma-tocotrienol [mitochondria] + AMP [mitochondria] + H2O2 [mitochondria] + NADH [mitochondria] + PPi [mitochondria] + propanoyl-CoA [mitochondria] | several | - | ECHS1 | -
(No9) | 4.6296e-05 prot_Q6PCB7 [extracellular] + pmet_HMR_6450 [mitochondria] => 7-carboxy-gamma-tocotrienol [mitochondria] + AMP [mitochondria] + H2O2 [mitochondria] + NADH [mitochondria] + PPi [mitochondria] + propanoyl-CoA [mitochondria] | several | - | SLC27A1 | -
(No10) | 1.4172e-06 prot_P51659 [extracellular] + pmet_HMR_6450 [mitochondria] => 7-carboxy-gamma-tocotrienol [mitochondria] + AMP [mitochondria] + H2O2 [mitochondria] + NADH [mitochondria] + PPi [mitochondria] + propanoyl-CoA [mitochondria] | several | - | HSD17B4 | -
(No11) | 1.8769e-05 prot_P55084 [extracellular] + pmet_HMR_6450 [mitochondria] => 7-carboxy-gamma-tocotrienol [mitochondria] + AMP [mitochondria] + H2O2 [mitochondria] + NADH [mitochondria] + PPi [mitochondria] + propanoyl-CoA [mitochondria] | several | - | HADHB | -
(No12) | 1.5288e-07 prot_Q16836 [extracellular] + pmet_HMR_6450 [mitochondria] => 7-carboxy-gamma-tocotrienol [mitochondria] + AMP [mitochondria] + H2O2 [mitochondria] + NADH [mitochondria] + PPi [mitochondria] + propanoyl-CoA [mitochondria] | several | - | HADH | -
(No13) | 0.0095785 prot_O14975 [extracellular] + pmet_HMR_6450 [mitochondria] => 7-carboxy-gamma-tocotrienol [mitochondria] + AMP [mitochondria] + H2O2 [mitochondria] + NADH [mitochondria] + PPi [mitochondria] + propanoyl-CoA [mitochondria] | several | - | SLC27A2 | -
(No14) | 4.6296e-05 prot_Q5K4L6 [extracellular] + pmet_HMR_6450 [mitochondria] => 7-carboxy-gamma-tocotrienol [mitochondria] + AMP [mitochondria] + H2O2 [mitochondria] + NADH [mitochondria] + PPi [mitochondria] + propanoyl-CoA [mitochondria] | several | - | SLC27A3 | -
(No15) | 4.6296e-05 prot_Q4L235 [extracellular] + pmet_HMR_6450 [mitochondria] => 7-carboxy-gamma-tocotrienol [mitochondria] + AMP [mitochondria] + H2O2 [mitochondria] + NADH [mitochondria] + PPi [mitochondria] + propanoyl-CoA [mitochondria] | several | - | AASDH | -
(No16) | 12.8601 prot_Q15067 [extracellular] + pmet_HMR_6450 [mitochondria] => 7-carboxy-gamma-tocotrienol [mitochondria] + AMP [mitochondria] + H2O2 [mitochondria] + NADH [mitochondria] + PPi [mitochondria] + propanoyl-CoA [mitochondria] | several | - | ACOX1 | -
(No17) | 4.6296e-05 prot_Q96CM8 [extracellular] + pmet_HMR_6450 [mitochondria] => 7-carboxy-gamma-tocotrienol [mitochondria] + AMP [mitochondria] + H2O2 [mitochondria] + NADH [mitochondria] + PPi [mitochondria] + propanoyl-CoA [mitochondria] | several | - | ACSF2 | -
(No18) | 4.6296e-05 prot_Q6P1M0 [extracellular] + pmet_HMR_6450 [mitochondria] => 7-carboxy-gamma-tocotrienol [mitochondria] + AMP [mitochondria] + H2O2 [mitochondria] + NADH [mitochondria] + PPi [mitochondria] + propanoyl-CoA [mitochondria] | several | - | SLC27A4 | -
(No19) | 1.8769e-05 prot_P42765 [extracellular] + pmet_HMR_6450 [mitochondria] => 7-carboxy-gamma-tocotrienol [mitochondria] + AMP [mitochondria] + H2O2 [mitochondria] + NADH [mitochondria] + PPi [mitochondria] + propanoyl-CoA [mitochondria] | several | - | ACAA2 | -
(No20) | 4.6296e-05 prot_Q4G176 [extracellular] + pmet_HMR_6450 [mitochondria] => 7-carboxy-gamma-tocotrienol [mitochondria] + AMP [mitochondria] + H2O2 [mitochondria] + NADH [mitochondria] + PPi [mitochondria] + propanoyl-CoA [mitochondria] | several | - | ACSF3 | -
(No21) | 8.4175e-07 prot_Q86TX2 [extracellular] + pmet_HMR_6450 [mitochondria] => 7-carboxy-gamma-tocotrienol [mitochondria] + AMP [mitochondria] + H2O2 [mitochondria] + NADH [mitochondria] + PPi [mitochondria] + propanoyl-CoA [mitochondria] | several | - | ACOT1 | -
(No22) | 4.5612e-06 prot_Q9UHK6 [extracellular] + pmet_HMR_6450 [mitochondria] => 7-carboxy-gamma-tocotrienol [mitochondria] + AMP [mitochondria] + H2O2 [mitochondria] + NADH [mitochondria] + PPi [mitochondria] + propanoyl-CoA [mitochondria] | several | - | AMACR | -
(No2) | 1.5288e-07 prot_Q99714 [extracellular] + pmet_HMR_6448 [mitochondria] => 9-carboxy-gamma-tocotrienol [mitochondria] + acetyl-CoA [mitochondria] + AMP [mitochondria] + H2O2 [mitochondria] + NADH [mitochondria] + PPi [mitochondria] | several | - | HSD17B10 | -
(No3) | 2.3837e-06 prot_P40939 [extracellular] + pmet_HMR_6448 [mitochondria] => 9-carboxy-gamma-tocotrienol [mitochondria] + acetyl-CoA [mitochondria] + AMP [mitochondria] + H2O2 [mitochondria] + NADH [mitochondria] + PPi [mitochondria] | several | - | HADHA | -
(No4) | 12.8601 prot_O15254 [extracellular] + pmet_HMR_6448 [mitochondria] => 9-carboxy-gamma-tocotrienol [mitochondria] + acetyl-CoA [mitochondria] + AMP [mitochondria] + H2O2 [mitochondria] + NADH [mitochondria] + PPi [mitochondria] | several | - | ACOX3 | -
(No5) | 8.4175e-07 prot_O00154 [extracellular] + pmet_HMR_6448 [mitochondria] => 9-carboxy-gamma-tocotrienol [mitochondria] + acetyl-CoA [mitochondria] + AMP [mitochondria] + H2O2 [mitochondria] + NADH [mitochondria] + PPi [mitochondria] | several | - | ACOT7 | -
(No6) | 1.5964e-07 prot_O14734 [extracellular] + pmet_HMR_6448 [mitochondria] => 9-carboxy-gamma-tocotrienol [mitochondria] + acetyl-CoA [mitochondria] + AMP [mitochondria] + H2O2 [mitochondria] + NADH [mitochondria] + PPi [mitochondria] | several | - | ACOT8 | -
(No7) | 6.4094e-05 prot_Q16698 [extracellular] + pmet_HMR_6448 [mitochondria] => 9-carboxy-gamma-tocotrienol [mitochondria] + acetyl-CoA [mitochondria] + AMP [mitochondria] + H2O2 [mitochondria] + NADH [mitochondria] + PPi [mitochondria] | several | - | DECR1 | -
(No8) | 8.4175e-07 prot_P49753 [extracellular] + pmet_HMR_6448 [mitochondria] => 9-carboxy-gamma-tocotrienol [mitochondria] + acetyl-CoA [mitochondria] + AMP [mitochondria] + H2O2 [mitochondria] + NADH [mitochondria] + PPi [mitochondria] | several | - | ACOT2 | -
(No9) | 4.9017e-08 prot_P30084 [extracellular] + pmet_HMR_6448 [mitochondria] => 9-carboxy-gamma-tocotrienol [mitochondria] + acetyl-CoA [mitochondria] + AMP [mitochondria] + H2O2 [mitochondria] + NADH [mitochondria] + PPi [mitochondria] | several | - | ECHS1 | -
(No10) | 4.6296e-05 prot_Q6PCB7 [extracellular] + pmet_HMR_6448 [mitochondria] => 9-carboxy-gamma-tocotrienol [mitochondria] + acetyl-CoA [mitochondria] + AMP [mitochondria] + H2O2 [mitochondria] + NADH [mitochondria] + PPi [mitochondria] | several | - | SLC27A1 | -
(No11) | 1.4172e-06 prot_P51659 [extracellular] + pmet_HMR_6448 [mitochondria] => 9-carboxy-gamma-tocotrienol [mitochondria] + acetyl-CoA [mitochondria] + AMP [mitochondria] + H2O2 [mitochondria] + NADH [mitochondria] + PPi [mitochondria] | several | - | HSD17B4 | -
(No12) | 1.8769e-05 prot_P55084 [extracellular] + pmet_HMR_6448 [mitochondria] => 9-carboxy-gamma-tocotrienol [mitochondria] + acetyl-CoA [mitochondria] + AMP [mitochondria] + H2O2 [mitochondria] + NADH [mitochondria] + PPi [mitochondria] | several | - | HADHB | -
(No13) | 1.5288e-07 prot_Q16836 [extracellular] + pmet_HMR_6448 [mitochondria] => 9-carboxy-gamma-tocotrienol [mitochondria] + acetyl-CoA [mitochondria] + AMP [mitochondria] + H2O2 [mitochondria] + NADH [mitochondria] + PPi [mitochondria] | several | - | HADH | -
(No14) | 0.0095785 prot_O14975 [extracellular] + pmet_HMR_6448 [mitochondria] => 9-carboxy-gamma-tocotrienol [mitochondria] + acetyl-CoA [mitochondria] + AMP [mitochondria] + H2O2 [mitochondria] + NADH [mitochondria] + PPi [mitochondria] | several | - | SLC27A2 | -
(No15) | 4.6296e-05 prot_Q5K4L6 [extracellular] + pmet_HMR_6448 [mitochondria] => 9-carboxy-gamma-tocotrienol [mitochondria] + acetyl-CoA [mitochondria] + AMP [mitochondria] + H2O2 [mitochondria] + NADH [mitochondria] + PPi [mitochondria] | several | - | SLC27A3 | -
(No16) | 4.6296e-05 prot_Q4L235 [extracellular] + pmet_HMR_6448 [mitochondria] => 9-carboxy-gamma-tocotrienol [mitochondria] + acetyl-CoA [mitochondria] + AMP [mitochondria] + H2O2 [mitochondria] + NADH [mitochondria] + PPi [mitochondria] | several | - | AASDH | -
(No17) | 12.8601 prot_Q15067 [extracellular] + pmet_HMR_6448 [mitochondria] => 9-carboxy-gamma-tocotrienol [mitochondria] + acetyl-CoA [mitochondria] + AMP [mitochondria] + H2O2 [mitochondria] + NADH [mitochondria] + PPi [mitochondria] | several | - | ACOX1 | -
(No18) | 4.6296e-05 prot_Q96CM8 [extracellular] + pmet_HMR_6448 [mitochondria] => 9-carboxy-gamma-tocotrienol [mitochondria] + acetyl-CoA [mitochondria] + AMP [mitochondria] + H2O2 [mitochondria] + NADH [mitochondria] + PPi [mitochondria] | several | - | ACSF2 | -
(No19) | 4.6296e-05 prot_Q6P1M0 [extracellular] + pmet_HMR_6448 [mitochondria] => 9-carboxy-gamma-tocotrienol [mitochondria] + acetyl-CoA [mitochondria] + AMP [mitochondria] + H2O2 [mitochondria] + NADH [mitochondria] + PPi [mitochondria] | several | - | SLC27A4 | -
(No20) | 1.8769e-05 prot_P42765 [extracellular] + pmet_HMR_6448 [mitochondria] => 9-carboxy-gamma-tocotrienol [mitochondria] + acetyl-CoA [mitochondria] + AMP [mitochondria] + H2O2 [mitochondria] + NADH [mitochondria] + PPi [mitochondria] | several | - | ACAA2 | -
(No21) | 1.0175e-05 prot_P42126 [extracellular] + pmet_HMR_6448 [mitochondria] => 9-carboxy-gamma-tocotrienol [mitochondria] + acetyl-CoA [mitochondria] + AMP [mitochondria] + H2O2 [mitochondria] + NADH [mitochondria] + PPi [mitochondria] | several | - | ECI1 | -
(No22) | 4.6296e-05 prot_Q4G176 [extracellular] + pmet_HMR_6448 [mitochondria] => 9-carboxy-gamma-tocotrienol [mitochondria] + acetyl-CoA [mitochondria] + AMP [mitochondria] + H2O2 [mitochondria] + NADH [mitochondria] + PPi [mitochondria] | several | - | ACSF3 | -
(No23) | 8.4175e-07 prot_Q86TX2 [extracellular] + pmet_HMR_6448 [mitochondria] => 9-carboxy-gamma-tocotrienol [mitochondria] + acetyl-CoA [mitochondria] + AMP [mitochondria] + H2O2 [mitochondria] + NADH [mitochondria] + PPi [mitochondria] | several | - | ACOT1 | -
(No24) | 1.0175e-05 prot_O75521 [extracellular] + pmet_HMR_6448 [mitochondria] => 9-carboxy-gamma-tocotrienol [mitochondria] + acetyl-CoA [mitochondria] + AMP [mitochondria] + H2O2 [mitochondria] + NADH [mitochondria] + PPi [mitochondria] | several | - | ECI2 | -
(No25) | 4.5612e-06 prot_Q9UHK6 [extracellular] + pmet_HMR_6448 [mitochondria] => 9-carboxy-gamma-tocotrienol [mitochondria] + acetyl-CoA [mitochondria] + AMP [mitochondria] + H2O2 [mitochondria] + NADH [mitochondria] + PPi [mitochondria] | several | - | AMACR | -
(No26) | 6.4094e-05 prot_Q9NUI1 [extracellular] + pmet_HMR_6448 [mitochondria] => 9-carboxy-gamma-tocotrienol [mitochondria] + acetyl-CoA [mitochondria] + AMP [mitochondria] + H2O2 [mitochondria] + NADH [mitochondria] + PPi [mitochondria] | several | - | DECR2 | -
HMR_6470 | 13-carboxy-gamma-tocopherol + ATP + CoA + H+ + H2O + NAD+ + O2 => 11-carboxy-gamma-chromanol + AMP + H2O2 + NADH + PPi + propanoyl-CoA | mitochondria | - | - | -
(arm) | 11-carboxy-gamma-chromanol + ATP + CoA + H+ + H2O + NAD+ + O2 => pmet_HMR_6471 | mitochondria | - | ACAA1 or HSD17B10 or HADHA or ACOX3 or ACOT7 or ACOT8 or ACOT2 or ECHS1 or SLC27A1 or HSD17B4 or HADHB or HADH or SLC27A2 or SLC27A3 or AASDH or ACOX1 or ACSF2 or SLC27A4 or ACAA2 or ACSF3 or ACOT1 or AMACR | -
(No1) | 1.8769e-05 prot_P09110 [extracellular] + pmet_HMR_6471 [mitochondria] => 9-carboxy-gamma-chromanol [mitochondria] + acetyl-CoA [mitochondria] + AMP [mitochondria] + H2O2 [mitochondria] + NADH [mitochondria] + PPi [mitochondria] | several | - | ACAA1 | -
(arm) | 9-carboxy-gamma-chromanol + ATP + CoA + H+ + H2O + NAD+ + O2 => pmet_HMR_6472 | mitochondria | - | ACAA1 or HSD17B10 or HADHA or ACOX3 or ACOT7 or ACOT8 or ACOT2 or ECHS1 or SLC27A1 or HSD17B4 or HADHB or HADH or SLC27A2 or SLC27A3 or AASDH or ACOX1 or ACSF2 or SLC27A4 or ACAA2 or ACSF3 or ACOT1 or AMACR | -
(No1) | 1.8769e-05 prot_P09110 [extracellular] + pmet_HMR_6472 [mitochondria] => 7-carboxy-gamma-chromanol [mitochondria] + AMP [mitochondria] + H2O2 [mitochondria] + NADH [mitochondria] + PPi [mitochondria] + propanoyl-CoA [mitochondria] | several | - | ACAA1 | -
(arm) | 7-carboxy-gamma-chromanol + ATP + CoA + H+ + H2O + NAD+ + O2 => pmet_HMR_6473 | mitochondria | - | ACAA1 or HSD17B10 or HADHA or ACOX3 or ACOT7 or ACOT8 or ACOT2 or ECHS1 or SLC27A1 or HSD17B4 or HADHB or HADH or SLC27A2 or SLC27A3 or AASDH or ACOX1 or ACSF2 or SLC27A4 or ACAA2 or ACSF3 or ACOT1 or AMACR | -
(No1) | 1.8769e-05 prot_P09110 [extracellular] + pmet_HMR_6473 [mitochondria] => 5-carboxy-gamma-chromanol [mitochondria] + acetyl-CoA [mitochondria] + AMP [mitochondria] + H2O2 [mitochondria] + NADH [mitochondria] + PPi [mitochondria] | several | - | ACAA1 | -
(No2) | 1.5288e-07 prot_Q99714 [extracellular] + pmet_HMR_6473 [mitochondria] => 5-carboxy-gamma-chromanol [mitochondria] + acetyl-CoA [mitochondria] + AMP [mitochondria] + H2O2 [mitochondria] + NADH [mitochondria] + PPi [mitochondria] | several | - | HSD17B10 | -

Subsystem: Vitamin E metabolism